A KEGG organism pathway
Organism: Ancylobacter novellus (Prokaryotes > Bacteria > Alphaproteobacteria > Ancylobacter)
Projected from a reference pathway through KEGG orthologs, so not all of it need apply to this organism.

Reaction sequence 1:
(1) Sulfate => Adenylyl sulfate. ATP + Sulfate <=> Diphosphate + Adenylyl sulfate (R00529, EC 2.7.7.4). Catalysed by bifunctional enzyme CysN/CysC: Snov_3279; sulfate adenylyltransferase subunit 2: Snov_3280.
(2) Adenylyl sulfate => 3'-Phosphoadenylyl sulfate. ATP + Adenylyl sulfate <=> ADP + 3'-Phosphoadenylyl sulfate (R00509, EC 2.7.1.25). Catalysed by bifunctional enzyme CysN/CysC: Snov_3279.
(3) 3'-Phosphoadenylyl sulfate => Sulfite. Thioredoxin + 3'-Phosphoadenylyl sulfate <=> Thioredoxin disulfide + Sulfite + Adenosine 3',5'-bisphosphate (R02021, EC 1.8.4.8). Catalysed by phosphoadenosine phosphosulfate reductase: Snov_3284.
(4) Sulfite => Hydrogen sulfide. Hydrogen sulfide + 3 NADP+ + 3 H2O <=> Sulfite + 3 NADPH + 3 H+ (R00858, EC 1.8.1.2). Catalysed by sulfite reductase (NADPH) flavoprotein alpha-component: Snov_0405, Snov_1167; sulfite reductase (NADPH) hemoprotein beta-component: Snov_3282.

Further reactions:
* Thiosulfate => Sulfate. Thiosulfate + 5 H2O + 8 Ferricytochrome c <=> 2 Sulfate + 8 Ferrocytochrome c + 10 H+ (R10151). Catalysed by L-cysteine S-thiosulfotransferase: Snov_0972, putative (Snov_1982); L-cysteine S-thiosulfotransferase: Snov_0973, Snov_1979; S-sulfosulfanyl-L-cysteine sulfohydrolase: Snov_0969; sulfane dehydrogenase subunit SoxC: Snov_0968; S-disulfanyl-L-cysteine oxidoreductase SoxD: Snov_0967.
* Hydrogen sulfide => Sulfur. Hydrogen sulfide + 2 Ferricytochrome c <=> Sulfur + 2 Ferrocytochrome c + 2 H+ (R09499, EC 1.8.2.3). Catalysed by sulfide dehydrogenase [flavocytochrome c] flavoprotein chain: Snov_0965, Snov_1978; cytochrome subunit of sulfide dehydrogenase: Snov_1977.
* Hydrogen sulfide => L-Cysteine. O-Acetyl-L-serine + Hydrogen sulfide <=> L-Cysteine + Acetate (R00897, EC 2.5.1.47). Catalysed by cysteine synthase: Snov_0299, Snov_1403, Snov_2003, Snov_2887, Snov_4229.

This pathway is Sulfur cycle - Ancylobacter novellus.
KEGG pathway sno01320
Class: Pathway map

Sulfur is one of the six most common chemical elements CHNOPS that constitute living organisms. This map shows a biogeochemical cycle of sulfur compounds and how different microorganisms are responsible for chemical transformations under different environments including atmospheric, hydrospheric and lithospheric environments. Details of chemical reactions and responsible enzymes are shown in map00920 for Sulfur metabolism. Here chemical transformations are represented by KEGG modules, including sulfur reduction from elemental sulfur to hydrogen sulfide by sulfur-reducing bacteria and archaea, sulfide oxidation from hydrogen sulfide to elemental sulfur by sulfur-oxidizing phototrophs, sulfur oxidataion from thiosulfate to sulfate by sulfur-oxidizing chemotrophs, dissimilatory sulfate reduction by sulfate-reducing bacteria and archaea, and assimilatory sulfate reduction by both prokaryotes and eukaryotes excluding animals.

Modules complete in this genome:
* Cysteine biosynthesis, serine => cysteine (M00021)
* Assimilatory sulfate reduction, sulfate => H2S (M00176)
* Sulfur oxidation, SOX system, thiosulfate => sulfate (M00595)
* Sulfide oxidation, sulfide => sulfur (M00985)
